One subsystem of Genome-scale model of Yarrowia lipolytica W29 (Wheeldon-Lab/iyali26_gem), a genome-scale metabolic model of Yarrowia lipolytica: 11 reactions and 11 genes.

1. 5-oxo-L-proline amidohydrolase (ATP-hydrolysing), EC 3.5.2.9
   2 H2O + ATP + 5-oxoproline => phosphate + L-glutamate + ADP  (cytoplasm)
   Genes: YALI1_E03039g
   Rhea 10348, 10349; KEGG R00251; MetaNetX MNXR138674

2. gamma-glutamylcysteine synthetase, EC 6.3.2.2
   L-glutamate + ATP + L-cysteine => H+_p+1 + phosphate + ADP + L-gamma-glutamyl-L-cysteine  (cytoplasm)
   Genes: YALI1_E35520g
   Rhea 13285, 13286; KEGG R00894; MetaNetX MNXR100074

3. glutathione oxidoreductase, EC 1.8.1.7
   H+_p+1 + NADPH + glutathione disulfide => NADP(+) + 2 glutathione  (cytoplasm)
   Genes: YALI1_B17838g or (YALI1_C06951g and YALI1_E21406g)
   Rhea 11740, 11741; KEGG R00115; MetaNetX MNXR100098

4. g-glutamyltransferase, EC 2.3.2.2
   L-alanine + glutathione => L-cysteinylglycine + L-gamma-glutamyl-L-alanine  (cytoplasm)
   Genes: YALI1_C15945g
   MetaNetX MNXR145135

5. glutathione gamma-glutamylaminopeptidase, EC 3.4.19.13
   H2O + glutathione <=> L-glutamate + L-cysteinylglycine  (cytoplasm)
   Genes: YALI1_C15945g or YALI1_C28621g
   Rhea 28807, 28808; KEGG R00494; MetaNetX MNXR100136

6. glutathione peridoxase, EC 1.11.1.9
   hydrogen peroxide + 2 glutathione <=> 2 H2O + glutathione disulfide  (cytoplasm)
   Genes: YALI1_C06951g or YALI1_E02906g
   Rhea 16833, 16834; KEGG R00274; MetaNetX MNXR100446

7. glutathione gamma-glutamylaminopeptidase
   H2O + glutathione => L-glutamate + Cys-Gly  (cytoplasm)
   Genes: YALI1_C15945g or YALI1_C28621g
   Rhea 28807, 28808; KEGG R00494; MetaNetX MNXR100136

8. L-cysteinylglycine dipeptidase
   H2O + Cys-Gly <=> L-glycine + L-cysteine  (cytoplasm)
   Genes: YALI1_F23706g
   Rhea 28783, 28784; KEGG R00899; MetaNetX MNXR95828

9. glutathione synthetase, EC 6.3.2.3
   ATP + L-glycine + L-gamma-glutamyl-L-cysteine => phosphate + ADP + glutathione  (cytoplasm)
   Genes: YALI1_C25029g
   Rhea 13557, 13558; KEGG R00497; MetaNetX MNXR100450

10. glutathione oxidoreductase, EC 1.8.1.7
   H+_p+1 + NADPH + glutathione disulfide => NADP(+) + 2 glutathione  (mitochondria)
   Genes: YALI1_E21406g and YALI1_F28092g
   Rhea 11740, 11741; KEGG R00115; MetaNetX MNXR100098

11. glutathione peroxidase, mitochondria, EC 1.11.1.9
   hydrogen peroxide + 2 glutathione <=> 2 H2O + glutathione disulfide  (mitochondria)
   Genes: YALI1_F28092g
   MetaNetX MNXR157924

Genes: YALI1_C15945g, YALI1_E35520g, YALI1_B17838g, YALI1_C06951g, YALI1_E21406g, YALI1_F28092g, YALI1_E02906g, YALI1_C25029g, YALI1_E03039g, YALI1_C28621g, YALI1_F23706g

Subsystem: Glutathione metabolism